Saccharomyces_cerevisiae (Yeast-Species-GEMs, yeastGEM): Inositol phosphate metabolism (part 1 of 2)
Organism: Saccharomyces cerevisiae
200 reactions and 22 genes.

- D-glucose 6-phosphate → 1D-myo-inositol 1-phosphate in the cytoplasm. myo-inositol-1-phosphate synthase (EC 5.5.1.4), encoded by INO1.
- 1D-myo-inositol 1-phosphate + H2O → myo-inositol + phosphate in the cytoplasm. myo-inositol 1-phosphatase (EC 3.1.3.25), encoded by INM2 or INM1.
- dihydroxyacetone phosphate ⇌ glyceraldehyde 3-phosphate in the cytoplasm. triose-phosphate isomerase (EC 5.3.1.1), encoded by TPI1.
- CDP-diacylglycerol (1-16:0, 2-16:1) + myo-inositol → H+ + CMP + 1-phosphatidyl-1D-myo-inositol (1-16:0, 2-16:1) in the endoplasmic reticulum membrane. PI synthase (1-16:0, 2-16:1), ER membrane (EC 2.7.8.11), encoded by PIS1.
- CDP-diacylglycerol (1-16:1, 2-16:1) + myo-inositol → H+ + CMP + 1-phosphatidyl-1D-myo-inositol (1-16:1, 2-16:1) in the endoplasmic reticulum membrane. PI synthase (1-16:1, 2-16:1), ER membrane (EC 2.7.8.11), encoded by PIS1.
- CDP-diacylglycerol (1-18:0, 2-16:1) + myo-inositol → H+ + CMP + 1-phosphatidyl-1D-myo-inositol (1-18:0, 2-16:1) in the endoplasmic reticulum membrane. PI synthase (1-18:0, 2-16:1), ER membrane (EC 2.7.8.11), encoded by PIS1.
- CDP-diacylglycerol (1-18:1, 2-16:1) + myo-inositol → H+ + CMP + 1-phosphatidyl-1D-myo-inositol (1-18:1, 2-16:1) in the endoplasmic reticulum membrane. PI synthase (1-18:1, 2-16:1), ER membrane (EC 2.7.8.11), encoded by PIS1.
- CDP-diacylglycerol (1-16:0, 2-18:1) + myo-inositol → H+ + CMP + 1-phosphatidyl-1D-myo-inositol (1-16:0, 2-18:1) in the endoplasmic reticulum membrane. PI synthase (1-16:0, 2-18:1), ER membrane (EC 2.7.8.11), encoded by PIS1.
- CDP-diacylglycerol (1-16:1, 2-18:1) + myo-inositol → H+ + CMP + 1-phosphatidyl-1D-myo-inositol (1-16:1, 2-18:1) in the endoplasmic reticulum membrane. PI synthase (1-16:1, 2-18:1), ER membrane (EC 2.7.8.11), encoded by PIS1.
- CDP-diacylglycerol (1-18:0, 2-18:1) + myo-inositol → H+ + CMP + 1-phosphatidyl-1D-myo-inositol (1-18:0, 2-18:1) in the endoplasmic reticulum membrane. PI synthase (1-18:0, 2-18:1), ER membrane (EC 2.7.8.11), encoded by PIS1.
- CDP-diacylglycerol (1-18:1, 2-18:1) + myo-inositol → H+ + CMP + 1-phosphatidyl-1D-myo-inositol (1-18:1, 2-18:1) in the endoplasmic reticulum membrane. PI synthase (1-18:1, 2-18:1), ER membrane (EC 2.7.8.11), encoded by PIS1.
- 1-phosphatidyl-1D-myo-inositol (1-16:0, 2-16:1) + ATP → H+ + ADP + 1-phosphatidyl-1D-myo-inositol 4-phosphate (1-16:0, 2-16:1) in the vacuolar membrane. phosphatidylinositol 4-kinase (1-16:0, 2-16:1), vacuolar membrane (EC 2.7.1.67), encoded by LSB6.
- ATP + 1-phosphatidyl-1D-myo-inositol (1-16:1, 2-16:1) → H+ + ADP + 1-phosphatidyl-1D-myo-inositol 4-phosphate (1-16:1, 2-16:1) in the vacuolar membrane. phosphatidylinositol 4-kinase (1-16:1, 2-16:1), vacuolar membrane (EC 2.7.1.67), encoded by LSB6.
- ATP + 1-phosphatidyl-1D-myo-inositol (1-18:0, 2-16:1) → H+ + ADP + 1-phosphatidyl-1D-myo-inositol 4-phosphate (1-18:0, 2-16:1) in the vacuolar membrane. phosphatidylinositol 4-kinase (1-18:0, 2-16:1), vacuolar membrane (EC 2.7.1.67), encoded by LSB6.
- ATP + 1-phosphatidyl-1D-myo-inositol (1-18:1, 2-16:1) → H+ + ADP + 1-phosphatidyl-1D-myo-inositol 4-phosphate (1-18:1, 2-16:1) in the vacuolar membrane. phosphatidylinositol 4-kinase (1-18:1, 2-16:1), vacuolar membrane (EC 2.7.1.67), encoded by LSB6.
- ATP + 1-phosphatidyl-1D-myo-inositol (1-16:0, 2-18:1) → H+ + ADP + 1-phosphatidyl-1D-myo-inositol 4-phosphate (1-16:0, 2-18:1) in the vacuolar membrane. phosphatidylinositol 4-kinase (1-16:0, 2-18:1), vacuolar membrane (EC 2.7.1.67), encoded by LSB6.
- ATP + 1-phosphatidyl-1D-myo-inositol (1-16:1, 2-18:1) → H+ + ADP + 1-phosphatidyl-1D-myo-inositol 4-phosphate (1-16:1, 2-18:1) in the vacuolar membrane. phosphatidylinositol 4-kinase (1-16:1, 2-18:1), vacuolar membrane (EC 2.7.1.67), encoded by LSB6.
- ATP + 1-phosphatidyl-1D-myo-inositol (1-18:0, 2-18:1) → H+ + ADP + 1-phosphatidyl-1D-myo-inositol 4-phosphate (1-18:0, 2-18:1) in the vacuolar membrane. phosphatidylinositol 4-kinase (1-18:0, 2-18:1), vacuolar membrane (EC 2.7.1.67), encoded by LSB6.
- ATP + 1-phosphatidyl-1D-myo-inositol (1-18:1, 2-18:1) → H+ + ADP + 1-phosphatidyl-1D-myo-inositol 4-phosphate (1-18:1, 2-18:1) in the vacuolar membrane. phosphatidylinositol 4-kinase (1-18:1, 2-18:1), vacuolar membrane (EC 2.7.1.67), encoded by LSB6.
- ATP + 1-phosphatidyl-1D-myo-inositol (1-16:0, 2-16:1) → ADP + H+ + 1-phosphatidyl-1D-myo-inositol 4-phosphate (1-16:0, 2-16:1) in the nucleus. phosphatidylinositol 4-kinase (1-16:0, 2-16:1), nucleus (EC 2.7.1.67), encoded by PIK1.
- ATP + 1-phosphatidyl-1D-myo-inositol 4-phosphate (1-16:0, 2-16:1) → ADP + H+ + 1-phosphatidyl-1D-myo-inositol 4,5-bisphosphate (1-16:0, 2-16:1) in the nucleus. PI 4-P 5-kinase (1-16:0, 2-16:1), nucleus (EC 2.7.1.68), encoded by MSS4.
- H2O + 1-phosphatidyl-1D-myo-inositol 4,5-bisphosphate (1-16:0, 2-16:1) → 1D-myo-inositol 1,4,5-trisphosphate + H+ + diglyceride (1-16:0, 2-16:1) in the nucleus. PI 4,5-P2 phospholipase C (1-16:0, 2-16:1), nucleus (EC 3.1.4.11), encoded by PLC1.
- 1D-myo-inositol 1,4,5-trisphosphate + ATP + H+ → 1D-myo-inositol 1,4,5,6-tetrakisphosphate + ADP in the nucleus. inositol-1,4,5-triphosphate 6-kinase, nucleus (EC 2.7.1.151), encoded by ARG82.
- 1D-myo-inositol 1,4,5,6-tetrakisphosphate + ATP + H+ → ADP + myo-inositol 1,3,4,5,6-pentakisphosphate in the nucleus. inositol-1,4,5,6- tetrakisphosphate 3-kinase, nucleus (EC 2.7.1.151), encoded by ARG82.
- ATP + H+ + myo-inositol 1,3,4,5,6-pentakisphosphate → ADP + myo-inositol hexakisphosphate in the nucleus. inositol-1,3,4,5,6-pentakisphosphate 2-kinase (EC 2.7.1.158), encoded by IPK1.
- 1D-myo-inositol 1,4,5-trisphosphate + ATP + H+ → 1D-myo-inositol 1,3,4,5-tetrakisphosphate + ADP in the nucleus. inositol-1,4,5-trisphosphate 3-kinase, nucleus (EC 2.7.1.151), encoded by ARG82.
- 1D-myo-inositol 1,3,4,5-tetrakisphosphate + ATP + H+ → ADP + myo-inositol 1,3,4,5,6-pentakisphosphate in the nucleus. inositol-1,3,4,5-triphosphate 6-kinase, nucleus (EC 2.7.1.151), encoded by ARG82.
- ATP + 1-phosphatidyl-1D-myo-inositol (1-16:1, 2-16:1) → ADP + H+ + 1-phosphatidyl-1D-myo-inositol 4-phosphate (1-16:1, 2-16:1) in the nucleus. phosphatidylinositol 4-kinase (1-16:1, 2-16:1), nucleus (EC 2.7.1.67), encoded by PIK1.
- ATP + 1-phosphatidyl-1D-myo-inositol 4-phosphate (1-16:1, 2-16:1) → ADP + H+ + 1-phosphatidyl-1D-myo-inositol 4,5-bisphosphate (1-16:1, 2-16:1) in the nucleus. PI 4-P 5-kinase (1-16:1, 2-16:1), nucleus (EC 2.7.1.68), encoded by MSS4.
- H2O + 1-phosphatidyl-1D-myo-inositol 4,5-bisphosphate (1-16:1, 2-16:1) → 1D-myo-inositol 1,4,5-trisphosphate + H+ + diglyceride (1-16:1, 2-16:1) in the nucleus. PI 4,5-P2 phospholipase C (1-16:1, 2-16:1), nucleus (EC 3.1.4.11), encoded by PLC1.
- ATP + 1-phosphatidyl-1D-myo-inositol (1-18:0, 2-16:1) → ADP + H+ + 1-phosphatidyl-1D-myo-inositol 4-phosphate (1-18:0, 2-16:1) in the nucleus. phosphatidylinositol 4-kinase (1-18:0, 2-16:1), nucleus (EC 2.7.1.67), encoded by PIK1.
- ATP + 1-phosphatidyl-1D-myo-inositol 4-phosphate (1-18:0, 2-16:1) → ADP + H+ + 1-phosphatidyl-1D-myo-inositol 4,5-bisphosphate (1-18:0, 2-16:1) in the nucleus. PI 4-P 5-kinase (1-18:0, 2-16:1), nucleus (EC 2.7.1.68), encoded by MSS4.
- H2O + 1-phosphatidyl-1D-myo-inositol 4,5-bisphosphate (1-18:0, 2-16:1) → 1D-myo-inositol 1,4,5-trisphosphate + H+ + diglyceride (1-18:0, 2-16:1) in the nucleus. PI 4,5-P2 phospholipase C (1-18:0, 2-16:1), nucleus (EC 3.1.4.11), encoded by PLC1.
- ATP + 1-phosphatidyl-1D-myo-inositol (1-18:1, 2-16:1) → ADP + H+ + 1-phosphatidyl-1D-myo-inositol 4-phosphate (1-18:1, 2-16:1) in the nucleus. phosphatidylinositol 4-kinase (1-18:1, 2-16:1), nucleus (EC 2.7.1.67), encoded by PIK1.
- ATP + 1-phosphatidyl-1D-myo-inositol 4-phosphate (1-18:1, 2-16:1) → ADP + H+ + 1-phosphatidyl-1D-myo-inositol 4,5-bisphosphate (1-18:1, 2-16:1) in the nucleus. PI 4-P 5-kinase (1-18:1, 2-16:1), nucleus (EC 2.7.1.68), encoded by MSS4.
- H2O + 1-phosphatidyl-1D-myo-inositol 4,5-bisphosphate (1-18:1, 2-16:1) → 1D-myo-inositol 1,4,5-trisphosphate + H+ + diglyceride (1-18:1, 2-16:1) in the nucleus. PI 4,5-P2 phospholipase C (1-18:1, 2-16:1), nucleus (EC 3.1.4.11), encoded by PLC1.
- ATP + 1-phosphatidyl-1D-myo-inositol (1-16:0, 2-18:1) → ADP + H+ + 1-phosphatidyl-1D-myo-inositol 4-phosphate (1-16:0, 2-18:1) in the nucleus. phosphatidylinositol 4-kinase (1-16:0, 2-18:1), nucleus (EC 2.7.1.67), encoded by PIK1.
- ATP + 1-phosphatidyl-1D-myo-inositol 4-phosphate (1-16:0, 2-18:1) → ADP + H+ + 1-phosphatidyl-1D-myo-inositol 4,5-bisphosphate (1-16:0, 2-18:1) in the nucleus. PI 4-P 5-kinase (1-16:0, 2-18:1), nucleus (EC 2.7.1.68), encoded by MSS4.
- H2O + 1-phosphatidyl-1D-myo-inositol 4,5-bisphosphate (1-16:0, 2-18:1) → 1D-myo-inositol 1,4,5-trisphosphate + H+ + diglyceride (1-16:0, 2-18:1) in the nucleus. PI 4,5-P2 phospholipase C (1-16:0, 2-18:1), nucleus (EC 3.1.4.11), encoded by PLC1.
- ATP + 1-phosphatidyl-1D-myo-inositol (1-16:1, 2-18:1) → ADP + H+ + 1-phosphatidyl-1D-myo-inositol 4-phosphate (1-16:1, 2-18:1) in the nucleus. phosphatidylinositol 4-kinase (1-16:1, 2-18:1), nucleus (EC 2.7.1.67), encoded by PIK1.
- ATP + 1-phosphatidyl-1D-myo-inositol 4-phosphate (1-16:1, 2-18:1) → ADP + H+ + 1-phosphatidyl-1D-myo-inositol 4,5-bisphosphate (1-16:1, 2-18:1) in the nucleus. PI 4-P 5-kinase (1-16:1, 2-18:1), nucleus (EC 2.7.1.68), encoded by MSS4.
- H2O + 1-phosphatidyl-1D-myo-inositol 4,5-bisphosphate (1-16:1, 2-18:1) → 1D-myo-inositol 1,4,5-trisphosphate + H+ + diglyceride (1-16:1, 2-18:1) in the nucleus. PI 4,5-P2 phospholipase C (1-16:1, 2-18:1), nucleus (EC 3.1.4.11), encoded by PLC1.
- ATP + 1-phosphatidyl-1D-myo-inositol (1-18:0, 2-18:1) → ADP + H+ + 1-phosphatidyl-1D-myo-inositol 4-phosphate (1-18:0, 2-18:1) in the nucleus. phosphatidylinositol 4-kinase (1-18:0, 2-18:1), nucleus (EC 2.7.1.67), encoded by PIK1.
- ATP + 1-phosphatidyl-1D-myo-inositol 4-phosphate (1-18:0, 2-18:1) → ADP + H+ + 1-phosphatidyl-1D-myo-inositol 4,5-bisphosphate (1-18:0, 2-18:1) in the nucleus. PI 4-P 5-kinase (1-18:0, 2-18:1), nucleus (EC 2.7.1.68), encoded by MSS4.
- H2O + 1-phosphatidyl-1D-myo-inositol 4,5-bisphosphate (1-18:0, 2-18:1) → 1D-myo-inositol 1,4,5-trisphosphate + H+ + diglyceride (1-18:0, 2-18:1) in the nucleus. PI 4,5-P2 phospholipase C (1-18:0, 2-18:1), nucleus (EC 3.1.4.11), encoded by PLC1.
- ATP + 1-phosphatidyl-1D-myo-inositol (1-18:1, 2-18:1) → ADP + H+ + 1-phosphatidyl-1D-myo-inositol 4-phosphate (1-18:1, 2-18:1) in the nucleus. phosphatidylinositol 4-kinase (1-18:1, 2-18:1), nucleus (EC 2.7.1.67), encoded by PIK1.
- ATP + 1-phosphatidyl-1D-myo-inositol 4-phosphate (1-18:1, 2-18:1) → ADP + H+ + 1-phosphatidyl-1D-myo-inositol 4,5-bisphosphate (1-18:1, 2-18:1) in the nucleus. PI 4-P 5-kinase (1-18:1, 2-18:1), nucleus (EC 2.7.1.68), encoded by MSS4.
- H2O + 1-phosphatidyl-1D-myo-inositol 4,5-bisphosphate (1-18:1, 2-18:1) → 1D-myo-inositol 1,4,5-trisphosphate + H+ + diglyceride (1-18:1, 2-18:1) in the nucleus. PI 4,5-P2 phospholipase C (1-18:1, 2-18:1), nucleus (EC 3.1.4.11), encoded by PLC1.
- 1-phosphatidyl-1D-myo-inositol (1-16:0, 2-16:1) + ATP → H+ + ADP + 1-phosphatidyl-1D-myo-inositol 3-phosphate (1-16:0, 2-16:1) in the vacuolar membrane. phosphatidylinositol 3-kinase (1-16:0, 2-16:1), vacuolar membrane (EC 2.7.1.137, 2.7.11.1), encoded by VPS15 and VPS34.
- ATP + 1-phosphatidyl-1D-myo-inositol 3-phosphate (1-16:0, 2-16:1) → H+ + ADP + 1-phosphatidyl-1D-myo-inositol 3,5-bisphosphate (1-16:0, 2-16:1) in the vacuolar membrane. PI 3-P 5-kinase (1-16:0, 2-16:1), vacuolar membrane (EC 2.7.1.150), encoded by FAB1.
- ATP + 1-phosphatidyl-1D-myo-inositol (1-16:1, 2-16:1) → H+ + ADP + 1-phosphatidyl-1D-myo-inositol 3-phosphate (1-16:1, 2-16:1) in the vacuolar membrane. phosphatidylinositol 3-kinase (1-16:1, 2-16:1), vacuolar membrane (EC 2.7.1.137, 2.7.11.1), encoded by VPS15 and VPS34.
- ATP + 1-phosphatidyl-1D-myo-inositol 3-phosphate (1-16:1, 2-16:1) → H+ + ADP + 1-phosphatidyl-1D-myo-inositol 3,5-bisphosphate (1-16:1, 2-16:1) in the vacuolar membrane. PI 3-P 5-kinase (1-16:1, 2-16:1), vacuolar membrane (EC 2.7.1.150), encoded by FAB1.
- ATP + 1-phosphatidyl-1D-myo-inositol (1-18:0, 2-16:1) → H+ + ADP + 1-phosphatidyl-1D-myo-inositol 3-phosphate (1-18:0, 2-16:1) in the vacuolar membrane. phosphatidylinositol 3-kinase (1-18:0, 2-16:1), vacuolar membrane (EC 2.7.1.137, 2.7.11.1), encoded by VPS15 and VPS34.
- ATP + 1-phosphatidyl-1D-myo-inositol 3-phosphate (1-18:0, 2-16:1) → H+ + ADP + 1-phosphatidyl-1D-myo-inositol 3,5-bisphosphate (1-18:0, 2-16:1) in the vacuolar membrane. PI 3-P 5-kinase (1-18:0, 2-16:1), vacuolar membrane (EC 2.7.1.150), encoded by FAB1.
- ATP + 1-phosphatidyl-1D-myo-inositol (1-18:1, 2-16:1) → H+ + ADP + 1-phosphatidyl-1D-myo-inositol 3-phosphate (1-18:1, 2-16:1) in the vacuolar membrane. phosphatidylinositol 3-kinase (1-18:1, 2-16:1), vacuolar membrane (EC 2.7.1.137, 2.7.11.1), encoded by VPS15 and VPS34.
- ATP + 1-phosphatidyl-1D-myo-inositol 3-phosphate (1-18:1, 2-16:1) → H+ + ADP + 1-phosphatidyl-1D-myo-inositol 3,5-bisphosphate (1-18:1, 2-16:1) in the vacuolar membrane. PI 3-P 5-kinase (1-18:1, 2-16:1), vacuolar membrane (EC 2.7.1.150), encoded by FAB1.
- ATP + 1-phosphatidyl-1D-myo-inositol (1-16:0, 2-18:1) → H+ + ADP + 1-phosphatidyl-1D-myo-inositol 3-phosphate (1-16:0, 2-18:1) in the vacuolar membrane. phosphatidylinositol 3-kinase (1-16:0, 2-18:1), vacuolar membrane (EC 2.7.1.137, 2.7.11.1), encoded by VPS15 and VPS34.
- ATP + 1-phosphatidyl-1D-myo-inositol 3-phosphate (1-16:0, 2-18:1) → H+ + ADP + 1-phosphatidyl-1D-myo-inositol 3,5-bisphosphate (1-16:0, 2-18:1) in the vacuolar membrane. PI 3-P 5-kinase (1-16:0, 2-18:1), vacuolar membrane (EC 2.7.1.150), encoded by FAB1.
- ATP + 1-phosphatidyl-1D-myo-inositol (1-16:1, 2-18:1) → H+ + ADP + 1-phosphatidyl-1D-myo-inositol 3-phosphate (1-16:1, 2-18:1) in the vacuolar membrane. phosphatidylinositol 3-kinase (1-16:1, 2-18:1), vacuolar membrane (EC 2.7.1.137, 2.7.11.1), encoded by VPS15 and VPS34.
- ATP + 1-phosphatidyl-1D-myo-inositol 3-phosphate (1-16:1, 2-18:1) → H+ + ADP + 1-phosphatidyl-1D-myo-inositol 3,5-bisphosphate (1-16:1, 2-18:1) in the vacuolar membrane. PI 3-P 5-kinase (1-16:1, 2-18:1), vacuolar membrane (EC 2.7.1.150), encoded by FAB1.
- ATP + 1-phosphatidyl-1D-myo-inositol (1-18:0, 2-18:1) → H+ + ADP + 1-phosphatidyl-1D-myo-inositol 3-phosphate (1-18:0, 2-18:1) in the vacuolar membrane. phosphatidylinositol 3-kinase (1-18:0, 2-18:1), vacuolar membrane (EC 2.7.1.137, 2.7.11.1), encoded by VPS15 and VPS34.
- ATP + 1-phosphatidyl-1D-myo-inositol 3-phosphate (1-18:0, 2-18:1) → H+ + ADP + 1-phosphatidyl-1D-myo-inositol 3,5-bisphosphate (1-18:0, 2-18:1) in the vacuolar membrane. PI 3-P 5-kinase (1-18:0, 2-18:1), vacuolar membrane (EC 2.7.1.150), encoded by FAB1.
- ATP + 1-phosphatidyl-1D-myo-inositol (1-18:1, 2-18:1) → H+ + ADP + 1-phosphatidyl-1D-myo-inositol 3-phosphate (1-18:1, 2-18:1) in the vacuolar membrane. phosphatidylinositol 3-kinase (1-18:1, 2-18:1), vacuolar membrane (EC 2.7.1.137, 2.7.11.1), encoded by VPS15 and VPS34.
- ATP + 1-phosphatidyl-1D-myo-inositol 3-phosphate (1-18:1, 2-18:1) → H+ + ADP + 1-phosphatidyl-1D-myo-inositol 3,5-bisphosphate (1-18:1, 2-18:1) in the vacuolar membrane. PI 3-P 5-kinase (1-18:1, 2-18:1), vacuolar membrane (EC 2.7.1.150), encoded by FAB1.
- H2O + 1-phosphatidyl-1D-myo-inositol 4,5-bisphosphate (1-16:0, 2-16:1) → H+ + diglyceride (1-16:0, 2-16:1) + 1D-myo-inositol 1,4,5-trisphosphate in the cytoplasm. PI 4,5-P2 phospholipase C (1-16:0, 2-16:1), cytoplasm (EC 3.1.4.11), encoded by PLC1.
- H2O + 1-phosphatidyl-1D-myo-inositol 4,5-bisphosphate (1-16:1, 2-16:1) → H+ + 1D-myo-inositol 1,4,5-trisphosphate + diglyceride (1-16:1, 2-16:1) in the cytoplasm. PI 4,5-P2 phospholipase C (1-16:1, 2-16:1), cytoplasm (EC 3.1.4.11), encoded by PLC1.
- H2O + 1-phosphatidyl-1D-myo-inositol 4,5-bisphosphate (1-18:0, 2-16:1) → H+ + 1D-myo-inositol 1,4,5-trisphosphate + diglyceride (1-18:0, 2-16:1) in the cytoplasm. PI 4,5-P2 phospholipase C (1-18:0, 2-16:1), cytoplasm (EC 3.1.4.11), encoded by PLC1.
- H2O + 1-phosphatidyl-1D-myo-inositol 4,5-bisphosphate (1-18:1, 2-16:1) → H+ + 1D-myo-inositol 1,4,5-trisphosphate + diglyceride (1-18:1, 2-16:1) in the cytoplasm. PI 4,5-P2 phospholipase C (1-18:1, 2-16:1), cytoplasm (EC 3.1.4.11), encoded by PLC1.
- H2O + 1-phosphatidyl-1D-myo-inositol 4,5-bisphosphate (1-16:0, 2-18:1) → H+ + 1D-myo-inositol 1,4,5-trisphosphate + diglyceride (1-16:0, 2-18:1) in the cytoplasm. PI 4,5-P2 phospholipase C (1-16:0, 2-18:1), cytoplasm (EC 3.1.4.11), encoded by PLC1.
- H2O + 1-phosphatidyl-1D-myo-inositol 4,5-bisphosphate (1-16:1, 2-18:1) → H+ + 1D-myo-inositol 1,4,5-trisphosphate + diglyceride (1-16:1, 2-18:1) in the cytoplasm. PI 4,5-P2 phospholipase C (1-16:1, 2-18:1), cytoplasm (EC 3.1.4.11), encoded by PLC1.
- H2O + 1-phosphatidyl-1D-myo-inositol 4,5-bisphosphate (1-18:0, 2-18:1) → H+ + 1D-myo-inositol 1,4,5-trisphosphate + diglyceride (1-18:0, 2-18:1) in the cytoplasm. PI 4,5-P2 phospholipase C (1-18:0, 2-18:1), cytoplasm (EC 3.1.4.11), encoded by PLC1.
- H2O + 1-phosphatidyl-1D-myo-inositol 4,5-bisphosphate (1-18:1, 2-18:1) → H+ + 1D-myo-inositol 1,4,5-trisphosphate + diglyceride (1-18:1, 2-18:1) in the cytoplasm. PI 4,5-P2 phospholipase C (1-18:1, 2-18:1), cytoplasm (EC 3.1.4.11), encoded by PLC1.
- H2O + 1-phosphatidyl-1D-myo-inositol 3-phosphate (1-16:0, 2-16:1) → phosphate + 1-phosphatidyl-1D-myo-inositol (1-16:0, 2-16:1) in the endoplasmic reticulum membrane. PI 3-P phosphatase (1-16:0, 2-16:1), ER membrane (EC 3.1.3.-), encoded by SAC1.
- H2O + 1-phosphatidyl-1D-myo-inositol 3-phosphate (1-16:1, 2-16:1) → phosphate + 1-phosphatidyl-1D-myo-inositol (1-16:1, 2-16:1) in the endoplasmic reticulum membrane. PI 3-P phosphatase (1-16:1, 2-16:1), ER membrane (EC 3.1.3.-), encoded by SAC1.
- H2O + 1-phosphatidyl-1D-myo-inositol 3-phosphate (1-18:0, 2-16:1) → phosphate + 1-phosphatidyl-1D-myo-inositol (1-18:0, 2-16:1) in the endoplasmic reticulum membrane. PI 3-P phosphatase (1-18:0, 2-16:1), ER membrane (EC 3.1.3.-), encoded by SAC1.
- H2O + 1-phosphatidyl-1D-myo-inositol 3-phosphate (1-18:1, 2-16:1) → phosphate + 1-phosphatidyl-1D-myo-inositol (1-18:1, 2-16:1) in the endoplasmic reticulum membrane. PI 3-P phosphatase (1-18:1, 2-16:1), ER membrane (EC 3.1.3.-), encoded by SAC1.
- H2O + 1-phosphatidyl-1D-myo-inositol 3-phosphate (1-16:0, 2-18:1) → phosphate + 1-phosphatidyl-1D-myo-inositol (1-16:0, 2-18:1) in the endoplasmic reticulum membrane. PI 3-P phosphatase (1-16:0, 2-18:1), ER membrane (EC 3.1.3.-), encoded by SAC1.
- H2O + 1-phosphatidyl-1D-myo-inositol 3-phosphate (1-16:1, 2-18:1) → phosphate + 1-phosphatidyl-1D-myo-inositol (1-16:1, 2-18:1) in the endoplasmic reticulum membrane. PI 3-P phosphatase (1-16:1, 2-18:1), ER membrane (EC 3.1.3.-), encoded by SAC1.
- H2O + 1-phosphatidyl-1D-myo-inositol 3-phosphate (1-18:0, 2-18:1) → phosphate + 1-phosphatidyl-1D-myo-inositol (1-18:0, 2-18:1) in the endoplasmic reticulum membrane. PI 3-P phosphatase (1-18:0, 2-18:1), ER membrane (EC 3.1.3.-), encoded by SAC1.
- H2O + 1-phosphatidyl-1D-myo-inositol 3-phosphate (1-18:1, 2-18:1) → phosphate + 1-phosphatidyl-1D-myo-inositol (1-18:1, 2-18:1) in the endoplasmic reticulum membrane. PI 3-P phosphatase (1-18:1, 2-18:1), ER membrane (EC 3.1.3.-), encoded by SAC1.
- H2O + 1-phosphatidyl-1D-myo-inositol 3-phosphate (1-16:0, 2-16:1) → phosphate + 1-phosphatidyl-1D-myo-inositol (1-16:0, 2-16:1) in the Golgi membrane. PI 3-P phosphatase (1-16:0, 2-16:1), Golgi membrane (EC 3.1.3.-), encoded by SAC1.
- 1-phosphatidyl-1D-myo-inositol (1-16:0, 2-16:1) + ATP → H+ + ADP + 1-phosphatidyl-1D-myo-inositol 4-phosphate (1-16:0, 2-16:1) in the Golgi membrane. phosphatidylinositol 4-kinase (1-16:0, 2-16:1), Golgi membrane (EC 2.7.1.67), encoded by FRQ1 and PIK1.
- H2O + 1-phosphatidyl-1D-myo-inositol 4-phosphate (1-16:0, 2-16:1) → phosphate + 1-phosphatidyl-1D-myo-inositol (1-16:0, 2-16:1) in the Golgi membrane. PI 4-P phosphatase (1-16:0, 2-16:1), Golgi membrane (EC 3.1.3.-), encoded by SAC1.
- H2O + 1-phosphatidyl-1D-myo-inositol 3-phosphate (1-16:1, 2-16:1) → phosphate + 1-phosphatidyl-1D-myo-inositol (1-16:1, 2-16:1) in the Golgi membrane. PI 3-P phosphatase (1-16:1, 2-16:1), Golgi membrane (EC 3.1.3.-), encoded by SAC1.
- ATP + 1-phosphatidyl-1D-myo-inositol (1-16:1, 2-16:1) → H+ + ADP + 1-phosphatidyl-1D-myo-inositol 4-phosphate (1-16:1, 2-16:1) in the Golgi membrane. phosphatidylinositol 4-kinase (1-16:1, 2-16:1), Golgi membrane (EC 2.7.1.67), encoded by FRQ1 and PIK1.
- H2O + 1-phosphatidyl-1D-myo-inositol 4-phosphate (1-16:1, 2-16:1) → phosphate + 1-phosphatidyl-1D-myo-inositol (1-16:1, 2-16:1) in the Golgi membrane. PI 4-P phosphatase (1-16:1, 2-16:1), Golgi membrane (EC 3.1.3.-), encoded by SAC1.
- H2O + 1-phosphatidyl-1D-myo-inositol 3-phosphate (1-18:0, 2-16:1) → phosphate + 1-phosphatidyl-1D-myo-inositol (1-18:0, 2-16:1) in the Golgi membrane. PI 3-P phosphatase (1-18:0, 2-16:1), Golgi membrane (EC 3.1.3.-), encoded by SAC1.
- ATP + 1-phosphatidyl-1D-myo-inositol (1-18:0, 2-16:1) → H+ + ADP + 1-phosphatidyl-1D-myo-inositol 4-phosphate (1-18:0, 2-16:1) in the Golgi membrane. phosphatidylinositol 4-kinase (1-18:0, 2-16:1), Golgi membrane (EC 2.7.1.67), encoded by FRQ1 and PIK1.
- H2O + 1-phosphatidyl-1D-myo-inositol 4-phosphate (1-18:0, 2-16:1) → phosphate + 1-phosphatidyl-1D-myo-inositol (1-18:0, 2-16:1) in the Golgi membrane. PI 4-P phosphatase (1-18:0, 2-16:1), Golgi membrane (EC 3.1.3.-), encoded by SAC1.
- H2O + 1-phosphatidyl-1D-myo-inositol 3-phosphate (1-18:1, 2-16:1) → phosphate + 1-phosphatidyl-1D-myo-inositol (1-18:1, 2-16:1) in the Golgi membrane. PI 3-P phosphatase (1-18:1, 2-16:1), Golgi membrane (EC 3.1.3.-), encoded by SAC1.
- ATP + 1-phosphatidyl-1D-myo-inositol (1-18:1, 2-16:1) → H+ + ADP + 1-phosphatidyl-1D-myo-inositol 4-phosphate (1-18:1, 2-16:1) in the Golgi membrane. phosphatidylinositol 4-kinase (1-18:1, 2-16:1), Golgi membrane (EC 2.7.1.67), encoded by FRQ1 and PIK1.
- H2O + 1-phosphatidyl-1D-myo-inositol 4-phosphate (1-18:1, 2-16:1) → phosphate + 1-phosphatidyl-1D-myo-inositol (1-18:1, 2-16:1) in the Golgi membrane. PI 4-P phosphatase (1-18:1, 2-16:1), Golgi membrane (EC 3.1.3.-), encoded by SAC1.
- H2O + 1-phosphatidyl-1D-myo-inositol 3-phosphate (1-16:0, 2-18:1) → phosphate + 1-phosphatidyl-1D-myo-inositol (1-16:0, 2-18:1) in the Golgi membrane. PI 3-P phosphatase (1-16:0, 2-18:1), Golgi membrane (EC 3.1.3.-), encoded by SAC1.
- ATP + 1-phosphatidyl-1D-myo-inositol (1-16:0, 2-18:1) → H+ + ADP + 1-phosphatidyl-1D-myo-inositol 4-phosphate (1-16:0, 2-18:1) in the Golgi membrane. phosphatidylinositol 4-kinase (1-16:0, 2-18:1), Golgi membrane (EC 2.7.1.67), encoded by FRQ1 and PIK1.
- H2O + 1-phosphatidyl-1D-myo-inositol 4-phosphate (1-16:0, 2-18:1) → phosphate + 1-phosphatidyl-1D-myo-inositol (1-16:0, 2-18:1) in the Golgi membrane. PI 4-P phosphatase (1-16:0, 2-18:1), Golgi membrane (EC 3.1.3.-), encoded by SAC1.
- H2O + 1-phosphatidyl-1D-myo-inositol 3-phosphate (1-16:1, 2-18:1) → phosphate + 1-phosphatidyl-1D-myo-inositol (1-16:1, 2-18:1) in the Golgi membrane. PI 3-P phosphatase (1-16:1, 2-18:1), Golgi membrane (EC 3.1.3.-), encoded by SAC1.
- ATP + 1-phosphatidyl-1D-myo-inositol (1-16:1, 2-18:1) → H+ + ADP + 1-phosphatidyl-1D-myo-inositol 4-phosphate (1-16:1, 2-18:1) in the Golgi membrane. phosphatidylinositol 4-kinase (1-16:1, 2-18:1), Golgi membrane (EC 2.7.1.67), encoded by FRQ1 and PIK1.
- H2O + 1-phosphatidyl-1D-myo-inositol 4-phosphate (1-16:1, 2-18:1) → phosphate + 1-phosphatidyl-1D-myo-inositol (1-16:1, 2-18:1) in the Golgi membrane. PI 4-P phosphatase (1-16:1, 2-18:1), Golgi membrane (EC 3.1.3.-), encoded by SAC1.
- H2O + 1-phosphatidyl-1D-myo-inositol 3-phosphate (1-18:0, 2-18:1) → phosphate + 1-phosphatidyl-1D-myo-inositol (1-18:0, 2-18:1) in the Golgi membrane. PI 3-P phosphatase (1-18:0, 2-18:1), Golgi membrane (EC 3.1.3.-), encoded by SAC1.
- ATP + 1-phosphatidyl-1D-myo-inositol (1-18:0, 2-18:1) → H+ + ADP + 1-phosphatidyl-1D-myo-inositol 4-phosphate (1-18:0, 2-18:1) in the Golgi membrane. phosphatidylinositol 4-kinase (1-18:0, 2-18:1), Golgi membrane (EC 2.7.1.67), encoded by FRQ1 and PIK1.
- H2O + 1-phosphatidyl-1D-myo-inositol 4-phosphate (1-18:0, 2-18:1) → phosphate + 1-phosphatidyl-1D-myo-inositol (1-18:0, 2-18:1) in the Golgi membrane. PI 4-P phosphatase (1-18:0, 2-18:1), Golgi membrane (EC 3.1.3.-), encoded by SAC1.
- H2O + 1-phosphatidyl-1D-myo-inositol 3-phosphate (1-18:1, 2-18:1) → phosphate + 1-phosphatidyl-1D-myo-inositol (1-18:1, 2-18:1) in the Golgi membrane. PI 3-P phosphatase (1-18:1, 2-18:1), Golgi membrane (EC 3.1.3.-), encoded by SAC1.
- ATP + 1-phosphatidyl-1D-myo-inositol (1-18:1, 2-18:1) → H+ + ADP + 1-phosphatidyl-1D-myo-inositol 4-phosphate (1-18:1, 2-18:1) in the Golgi membrane. phosphatidylinositol 4-kinase (1-18:1, 2-18:1), Golgi membrane (EC 2.7.1.67), encoded by FRQ1 and PIK1.
- H2O + 1-phosphatidyl-1D-myo-inositol 4-phosphate (1-18:1, 2-18:1) → phosphate + 1-phosphatidyl-1D-myo-inositol (1-18:1, 2-18:1) in the Golgi membrane. PI 4-P phosphatase (1-18:1, 2-18:1), Golgi membrane (EC 3.1.3.-), encoded by SAC1.
- H2O + 1-phosphatidyl-1D-myo-inositol 3,5-bisphosphate (1-16:0, 2-16:1) → 1-phosphatidyl-1D-myo-inositol 3-phosphate (1-16:0, 2-16:1) + phosphate in the cell envelope. PI 3,5-P2 phosphatase (1-16:0, 2-16:1), cell envelope (EC 3.1.3.-, 3.1.3.36), encoded by INP52 or INP53.